filtered-Reactions.tbl (DriesClose/Validation-PaRMMoSaHN): glycogen biosynthesis III (from alpha-maltose 1-phosphate)
Organism: an organism or community that the file does not name
4 reactions and 5 genes.

- Maltose ⇌ TRHL in the cytosol. Maltose alpha-D-glucosylmutase (EC 5.4.99.16), encoded by MAHDIM_08105 or MAHDIM_09450 or MAHDIM_09455 or MAHDIM_09465.
- beta-Maltose ⇌ TRHL in the cytosol. Maltose alpha-D-glucosylmutase (EC 5.4.99.16), encoded by MAHDIM_08105 or MAHDIM_09450 or MAHDIM_09455 or MAHDIM_09465.
- branching glycogen → Glycogen in the cytosol. 1,4-alpha-glucan branching enzyme (glycogen -> bglycogen) (EC 2.4.1.18), encoded by MAHDIM_01040.
- Amylose ⇌ Glycogen in the cytosol. 1,4-alpha-glucan branching enzyme (EC 2.4.1.18), encoded by MAHDIM_01040.

Genes: MAHDIM_08105, MAHDIM_09450, MAHDIM_09455, MAHDIM_09465, MAHDIM_01040